One subsystem of SRR9275259.asm1 (Gibbons-Lab/2021_microbiome_course_data), a genome-scale metabolic model of an organism or community that the file does not name: 9 reactions and 10 genes.
The model file names no subsystems; reactions are grouped by the subsystem or pathway that their identifiers have in BiGG, VMH, KEGG or MetaCyc, so a group may be only a fragment of its pathway.

reaction | equation | compartment | EC | gene rule | PMID
ALAS | Glycine + H+ + Succinyl-CoA <=> 5-Amino-4-oxopentanoate + CO2 + CoA | cytosol | - | - | -
CHOLD3 | Choline + NADP+ => Betaine aldehyde + H+ + NADPH | cytosol | - | k141_1527_97 or k141_183_76 | -
Betaine-aldehyde dehydrogenase | Betaine aldehyde + H2O + NAD+ => Glycine betaine + 2 H+ + NADH | cytosol | 1.2.1.8 | k141_1527_18 | -
L-cysteine | Hydrogen sulfide + L-Serine <=> L-Cysteine + H2O | cytosol | 4.2.1.22, 4.4.1.1 | k141_97_100 | -
Glycine-cleavage complex | Glycine + H+ + Lipoylprotein S2X => S Aminomethyldihydrolipoylprotein CH6NS2X + CO2 | cytosol | 1.4.4.2 | k141_1464_12 and k141_183_127 | -
2-Oxobutanoate dehydrogenase, cytosolic | 2-Oxobutanoate + CoA + NAD+ => CO2 + NADH + Propanoyl-CoA | cytosol | - | (k141_1464_310 and k141_947_16) or (k141_183_127 and k141_947_16) | -
SERDA | L-Serine => 2-aminoprop-2-enoate + H2O + H+ | cytosol | - | k141_1464_336 | -
APDH | 2-aminoprop-2-enoate + H2O + H+ => Ammonium + Pyruvate | cytosol | - | - | -
L-serine ammonia-lyase | L-Serine => H+ + Ammonia + Pyruvate | cytosol | 4.3.1.15, 4.3.1.17, 4.3.1.19 | k141_277_93 | -

Genes: k141_1527_18, k141_1527_97, k141_183_76, k141_97_100, k141_1464_12, k141_183_127, k141_1464_310, k141_947_16, k141_1464_336, k141_277_93

Subsystem: Glycine, serine and threonine metabolism